Path2Models BMID000000142556: Thiamine metabolism
Organism: Sulfolobus islandicus LAL14/1
7 reactions and 6 genes.
The model assigns no subsystems; reactions are grouped by the KEGG pathway of their KEGG reaction, so a group may be only a fragment of its pathway. Arrows are two-way because the pipeline did not curate directions.

reaction | equation | compartment | EC | gene rule | PMID
Thiamin hydrolase | H2O + Thiamine <-> H(+) + 4-amino-5-hydroxymethyl-2-methylpyrimidine + 5-(2-hydroxyethyl)-4-methylthiazole | intracellular | 3.5.99.2 | tenA | -
R03472 | 4-amino-5-hydroxymethyl-2-methylpyrimidine <-> 5-amino-1-(5-phosphonato-D-ribosyl)imidazol-3-ium | intracellular | - | SIL_RS03870 | -
ATP:4-amino-5-hydroxymethyl-2-methylpyrimidine 5-phosphotransferase | H(+) + ADP + 4-amino-2-methyl-5-phosphonatomethylpyrimidine(2-) <-> ATP + 4-amino-5-hydroxymethyl-2-methylpyrimidine | intracellular | 2.7.1.49 | thiD | -
R07461 | [Enzyme]-S-sulfanylcysteine + C15813 <-> C15814 | intracellular | - | thiI | -
ATP:4-amino-2-methyl-5-phosphomethylpyrimidine phosphotransferase | 2-Methyl-4-amino-5-hydroxymethylpyrimidine diphosphate + ADP <-> ATP + 4-amino-2-methyl-5-phosphonatomethylpyrimidine(2-) | intracellular | 2.7.4.7 | thiD | -
Thiamin diphosphate phosphohydrolase | H2O + Thiamine diphosphate <-> H(+) + thiamine(1+) monophosphate(2-) + phosphate | intracellular | 3.6.1.15 | SIL_RS13205 or SIL_RS08810 | -
ATP:thiamin-phosphate phosphotransferase | ATP + thiamine(1+) monophosphate(2-) <-> ADP + Thiamine diphosphate | intracellular | 2.7.4.16 | SIL_RS08810 or SIL_RS13205 | -